# Cardiolipin Biosynthesis CL(i-12:0/i-12:0/18:0/18:0) (SMP0375929)

Organism: Homo sapiens
Category: Metabolite Pathway / Metabolic

## Description
Cardiolipin (CL) is an important component of the inner mitochondrial membrane where it constitutes about 20% of the total lipid composition. It is essential for the optimal function of numerous enzymes that are involved in mitochondrial energy metabolism (Wikipedia). Cardiolipin biosynthesis occurs mainly in the mitochondria, but there also exists an alternative synthesis route for CDP-diacylglycerol that takes place in the endoplasmic reticulum. This second route may supplement this pathway. All membrane-localized enzymes are coloured dark green in the image. First, dihydroxyacetone phosphate (or glycerone phosphate) from glycolysis is used by the cytosolic enzyme glycerol-3-phosphate dehydrogenase [NAD(+)] to synthesize sn-glycerol 3-phosphate. Second, the mitochondrial outer membrane enzyme glycerol-3-phosphate acyltransferase esterifies an acyl-group to the sn-1 position of sn-glycerol 3-phosphate to form 1-acyl-sn-glycerol 3-phosphate (lysophosphatidic acid or LPA). Third, the enzyme 1-acyl-sn-glycerol-3-phosphate acyltransferase converts LPA into phosphatidic acid (PA or 1,2-diacyl-sn-glycerol 3-phosphate) by esterifying an acyl-group to the sn-2 position of the glycerol backbone. PA is then transferred to the inner mitochondrial membrane to continue cardiolipin synthesis. Fourth, magnesium-dependent phosphatidate cytidylyltransferase catalyzes the conversion of PA into CDP-diacylglycerol. Fifth, CDP-diacylglycerol--glycerol-3-phosphate 3-phosphatidyltransferase synthesizes phosphatidylglycerophosphate (PGP). Sixth, phosphatidylglycerophosphatase and protein-tyrosine phosphatase dephosphorylates PGP to form phosphatidylglycerol (PG). Last, cardiolipin synthase catalyzes the synthesis of cardiolipin by transferring a phosphatidyl group from a second CDP-diacylglycerol to PG. It requires a divalent metal cation cofactor.

## Reactions among these elements
1. Dihydroxyacetone phosphate + NADH => Glycerol 3-phosphate + NAD; catalysed by Glycerol-3-phosphate dehydrogenase [NAD(+)], cytoplasmic (GPD1)
2. Isododecanoyl-CoA + Glycerol 3-phosphate => Coenzyme A + LysoPA(i-12:0/0:0); catalysed by Glycerol-3-phosphate acyltransferase (GPAM)
3. LysoPA(i-12:0/0:0) + Isododecanoyl-CoA => PA(i-12:0/i-12:0) + Coenzyme A; catalysed by 1-Acyl-sn-glycerol-3-phosphate acyltransferase epsilon (AGPAT5)
4. Cytidine triphosphate + PA(i-12:0/i-12:0) => Pyrophosphate + CDP-DG(i-12:0/i-12:0); catalysed by Phosphatidate cytidylyltransferase 2 (CDS2)
5. CDP-DG(i-12:0/i-12:0) + Glycerol 3-phosphate => PGP(i-12:0/i-12:0) + Cytidine monophosphate; catalysed by CDP-diacylglycerol--glycerol-3-phosphate 3-phosphatidyltransferase, mitochondrial (PGS1)

## Proteins
Glycerol-3-phosphate dehydrogenase [NAD(+)], cytoplasmic (GPD1, P21695); 1-Acyl-sn-glycerol-3-phosphate acyltransferase epsilon (AGPAT5, Q9NUQ2); Phosphatidate cytidylyltransferase 2 (CDS2, O95674); CDP-diacylglycerol--glycerol-3-phosphate 3-phosphatidyltransferase, mitochondrial (PGS1, Q32NB8); Phosphatidylglycerophosphatase and protein-tyrosine phosphatase 1 (PTPMT1, Q8WUK0); Cardiolipin synthase (CRLS1, Q9UJA2); Glycerol-3-phosphate acyltransferase

## Genes in the diagram
GPAM

## Metabolites
CDP-DG(18:0/18:0); CDP-DG(i-12:0/i-12:0); Coenzyme A; Cytidine monophosphate; Cytidine triphosphate; Dihydroxyacetone phosphate; Glycerol 3-phosphate; Hydrogen Ion; Isododecanoyl-CoA; LysoPA(i-12:0/0:0); NAD; NADH; PA(i-12:0/i-12:0); PG(16:0/16:0); PGP(i-12:0/i-12:0); Phosphate; Pyrophosphate; Water

## References
PMID 16678169, PMID 21173190, PMID 22409430, PMID 18238778, PMID 16460752, PMID 24549054, PMID 7772607, PMID 14702039, PMID 17974005